Phenylpropanoid biosynthesis in Yersinia pseudotuberculosis serotype O:1b (strain IP 31758)
Subsystem of Path2Models BMID000000141446, a genome-scale metabolic model of Yersinia pseudotuberculosis serotype O:1b (strain IP 31758). It holds 5 reactions and 3 genes.
The model assigns no subsystems; reactions are grouped by the KEGG pathway of their KEGG reaction, so a group may be only a fragment of its pathway. Arrows are two-way because the pipeline did not curate directions.

1. Donor:hydrogen-peroxide oxidoreductase (MNXR15520_i), EC 1.11.1.21, 1.11.1.7
   4-hydroxycinnamyl alcohol <-> p-hydroxyphenyl lignin  (intracellular)
   Genes: YpsIP31758_3254
   KEGG R04007

2. Donor:hydrogen-peroxide oxidoreductase (MNXR15083_i), EC 1.11.1.21, 1.11.1.7
   coniferol <-> guaiacyl lignin  (intracellular)
   Genes: YpsIP31758_3254
   KEGG R02596

3. Donor:hydrogen-peroxide oxidoreductase (MNXR35951_i), EC 1.11.1.21, 1.11.1.7
   sinapyl alcohol <-> syringal lignin  (intracellular)
   Genes: YpsIP31758_3254
   KEGG R03919

4. beta-D-Glucosyl-2-coumarinate glucohydrolase (MNXR942_i), EC 3.2.1.21
   H2O + cis-beta-D-glucosyl-2-hydroxycinnamate <-> cis-2-coumarate + D-glucopyranose  (intracellular)
   Genes: YpsIP31758_0532 or YpsIP31758_2994
   KEGG R04998

5. R04999 (MNXR15869_i)
   H2O + coumarin <-> H(+) + cis-2-coumarate  (intracellular)
   KEGG R04999

Genes: YpsIP31758_3254, YpsIP31758_0532, YpsIP31758_2994